Tyrosine metabolism in Streptococcus agalactiae FSL S3 026
Subsystem of AGORA2 Streptococcus agalactiae FSL S3 026, a genome-scale metabolic model of Streptococcus agalactiae FSL S3 026, version 2.01. It holds 3 reactions and 10 genes.

reaction | equation | compartment | EC | gene rule | PMID
3, 4-Dihydroxyphenylethyleneglycol:NAD+ Oxidoreductase | 3,4-Dihydroxymandelaldehyde + proton + Nicotinamide adenine dinucleotide - reduced <-> 3,4-Dihydroxyphenylethyleneglycol + Nicotinamide adenine dinucleotide | cytosol | 1.1.1.1 | SAG0012_RS0106225 or WP_001200715.1 or WP_029749680.1 or SAG0012_RS0106475 or SAG0012_RS0106470 | -
ATP:[protein]-L-tyrosine O-phosphotransferase (receptor-type) | ATP + proton + Protein tyrosine <-> Protein Tyrosine Phosphate + ADP | cytosol | - | WP_001215134.1 or WP_000162287.1 or WP_001872287.1 | -
Tyrosine Transaminase | 2-Oxoglutarate + L-tyrosine <-> 3-(4-hydroxyphenyl)pyruvate + L-glutamate | cytosol | 2.6.1.1, 2.6.1.5, 2.6.1.57, 2.6.1.9 | 876138.3.4_18.peg or 876138.3.584_21.peg | -

Genes: SAG0012_RS0106225, WP_001200715.1, WP_029749680.1, SAG0012_RS0106475, SAG0012_RS0106470, WP_001215134.1, WP_000162287.1, WP_001872287.1, 876138.3.4_18.peg, 876138.3.584_21.peg